Exchange and demand reactions in Noviherbaspirillum massiliense JC206
Subsystem of EMBL GEMs Noviherbaspirillum massiliense JC206, a genome-scale metabolic model of Noviherbaspirillum massiliense JC206. It holds 158 reactions.

Boundary reactions, extracellular space, both ways: D-Glucose; H2O; H+; 2-Phosphoglycolate; 3,4-Dihydroxybenzoate; L-Leucine; 3 Hydroxyphenylacetic acid; 3-Methylbutanoic acid; 3-Oxoadipate; 4-Hydroxybenzoate; L-Alanine; Chloride; Dextrin; Acetaldehyde; Acetate; Phosphate; O-Acetyl-L-serine; R Acetoin; Ammonium; Adenine; 2-Oxoglutarate; L-Malate; L-Asparagine; L-Glutamine; L-Threonine; L-Arginine; Cys-Gly; Maltose; Fe3+; L-Lysine; Ornithine; L-Aspartate; Arsenite; Arsenate; Potassium; L-Proline; Methanol; Butanol; Butanesulfonate; Butyrate (n-C4:0); Benzoate; Calcium; 1,5-Diaminopentane; Choline sulfate; Citrate; Magnesium; Mn2+; Co2+; Zinc; Succinate; Formate; Cold adapted KDO(2)-lipid (A); Oxalate; CO2; Core oligosaccharide lipid A; Cu2+; Cu+; O2; L-Glutamate; Diacetyl; Decanoate (n-C10:0); Dodecanoate (n-C12:0); 2-Dehydro-3-deoxy-D-gluconate; D-Lactate; Phosphoethanolamine KDO(2)-lipid (A); D-Galacturonate; Hexadecanoate (n-C16:0); Hexadecenoate (n-C16:1); Octadecanoate (n-C18:0); Octadecenoate (n-C18:1); Tetradecanoate (n-C14:0); Ethanolamine; Ethanesulfonate; Ethanol; H2; Fe2+; Enterochelin; Fe-enterobactin; D-Fructose; Fumarate; Sn-Glycero-3-phosphoethanolamine; D-Galactonate; D Galactarate; D-Galactarate; Reduced glutathione; D-Glucuronate; Glycine betaine; Glycolate; Glycerol; 4-Amino-4-deoxy-L-arabinose modified core oligosaccharide lipid A (G. metallireducens, variant 1); Oxidized glutathione; Hydrogen peroxide; Guanine; Hydrogen sulfide; 3-hydroxycinnamic acid; 4-Hydroxyphenylacetate; Hypoxanthine; Taurine; Isobutyrate; L-Isoleucine; Isethionic acid; KDO(2)-lipid IV(A); KDO(2)-lipid (A); Hepta-acylated core oligosaccharide lipid A (E. coli); Hepta-acylated KDO(2)-lipid (A); L-Lactate; Laminaribiose; Laminarin (n=30 repeat units, beta -1,3 glc); D-Malate; Maltoheptaose; D-Mannose 1-phosphate; Molybdate; Methanesulfonate; NMN; Nitrite; N Ribosylnicotinamide C11H15N2O5; Nitrate; Nitric oxide; Oxaloacetate; Undecaprenyl diphosphate galactose-rhamnose-mannose-abequose-acetyl; Octanoate (n-C8:0); Orotate; Propionate (n-C3:0); Phenylpropanoate; L-Prolinylglycine; Putrescine; Pyridoxine; Pyruvate; Sulfate; Urate; L-Valine; Spermidine; Urea; D-Ribose; Shikimate; Sulfite; Sulfur; Sucrose; Sulfoacetate; D-tartrate; L-tartrate; Trimethylamine; Trimethylamine N-oxide; Toluene; Trehalose; Thiosulfate; Tetradecenoate (n-C14:1); Uracil; Xanthine; D-Xylose.

Boundary reactions, cytosol, leaves the system: 2-Octaprenyl-6-hydroxyphenol; P-Cresol; 4-Hydroxy-benzyl alcohol; 5'-deoxyribose; Bis-molybdopterin guanine dinucleotide; Heme O; Lipoate (protein bound); Siroheme.